# 1-Acyl-sn-glycero-3-phosphoglycerol (N-C16:1) metabolism (SMP0700070)

Organism: Vibrio fluvialis
Category: Metabolite Pathway / Metabolic
Propagated by homology from SMP0653504

## Summary
The metabolism of 1-Acyl-sn-glycero-3-phosphoethanolamine compounds represents a tightly coordinated sequence of biosynthetic and degradative processes that connect lipid metabolism with central carbon pathways such as glycolysis. The pathway typically begins with the formation of glycerol 3-phosphate, generated through the NADPH-dependent reduction of dihydroxyacetone phosphate (DHAP) by glycerol-3-phosphate dehydrogenase, linking the lipid pathway to glycolytic intermediates. This glycerol 3-phosphate then serves as a foundational scaffold for phospholipid biosynthesis. In the first acylation step, glycerol-3-phosphate acyltransferase transfers an acyl group from a corresponding acyl-CoA (such as lauroyl-, myristoyl-, or palmitoyl-CoA) to the sn-1 position, producing a lysophosphatidic acid (LysoPA) species. A second acyl chain, typically unsaturated, is added at the sn-2 position by 1-acylglycerol-3-phosphate O-acyltransferase, forming a fully acylated phosphatidic acid (PA). This PA is then activated by CDP-diglyceride synthetase using cytidine triphosphate (CTP) to yield CDP-diacylglycerol (CDP-DG), a key intermediate in the biosynthesis of phospholipids. Through the action of phosphatidylserine synthase, L-serine is incorporated to form phosphatidylserine (PS), which is subsequently decarboxylated by phosphatidylserine decarboxylase to produce phosphatidylethanolamine (PE). This PE can then undergo N-acylation of its ethanolamine headgroup, catalyzed by phospholipase A1, which transfers an additional acyl group (often saturated) from an acyl-CoA to form 1-Acyl-sn-glycero-3-phosphoethanolamine (N-acyl-PE). At this point, the N-acyl-PE molecule may function as a membrane-associated signaling or structural lipid. However, it can also be routed back into central metabolism. Glycerophosphoryl diester phosphodiesterase hydrolyzes the compound to yield 1-acyl-sn-glycerol 3-phosphate, ethanolamine, and a proton. The liberated ethanolamine is further catabolized by ethanolamine ammonia-lyase, which converts it into acetaldehyde and ammonia. Acetaldehyde is then oxidized by acetaldehyde dehydrogenase in the presence of NAD⁺ and Coenzyme A to form acetyl-CoA, a core metabolic intermediate that feeds directly into the TCA cycle or glycolysis via the acetyl-CoA.